One subsystem of AGORA2 Staphylococcus epidermidis 14 1 R1 SE, a genome-scale metabolic model of Staphylococcus epidermidis 14 1 R1 SE, version 2.01: 6 reactions and 11 genes.

1. 6-phospho-beta-galactosidase, EC 3.2.1.85
   Water + Lactose 6-phosphate ⇌ 6-Phospho-D-galactose + beta D-glucose  (cytosol)
   Genes: HMPREF9956_RS00225 or WP_002474901.1

2. galactose-6-phosphate isomerase, EC 5.3.1.26
   6-Phospho-D-galactose ⇌ D-Tagatose 6-phosphate  (cytosol)
   Genes: HMPREF9956_RS00255 or HMPREF9956_RS00250

3. 2-dehydro-3-deoxy-6-phosphogalactonate aldolase, EC 4.1.2.21
   2-Dehydro-3-deoxy-D-galactonate 6-phosphate ⇌ Glyceraldehyde 3-phosphate + Pyruvate  (cytosol)
   Genes: folB [WP_001832204.1] or HMPREF9956_RS04720 or WP_002474916.1

4. Tagatose-bisphosphate aldolase, EC 4.1.2.40
   D-Tagatose 1,6-biphosphate ⇌ Dihydroxyacetone phosphate + Glyceraldehyde 3-phosphate  (cytosol)
   Genes: HMPREF9956_RS00240

5. UTP-Glucose-1-Phosphate Uridylyltransferase, EC 2.7.7.9
   D-Glucose 1-phosphate + proton + UTP ⇌ Diphosphate + UDPglucose  (cytosol)
   Genes: HMPREF9956_RS12450 or WP_002476339.1

6. UDPglucose 4-Epimerase, EC 5.1.3.2
   UDPglucose ⇌ UDP-D-galactose(2-)  (cytosol)
   Genes: WP_002475500.1

Genes: HMPREF9956_RS00225, WP_002474901.1, folB, HMPREF9956_RS04720, WP_002474916.1, HMPREF9956_RS00255, HMPREF9956_RS00250, HMPREF9956_RS12450, WP_002476339.1, HMPREF9956_RS00240, WP_002475500.1

Subsystem: Galactose metabolism